AGORA 1.03 Bacteroides sp. D2: Vitamin B2 metabolism
Organism: Bacteroides sp. D2
13 reactions and 12 genes.

reaction | equation | compartment | EC | gene rule | PMID
3,4-Dihydroxy-2-butanone-4-phosphate synthase | D-ribulose 5-phosphate(2-) -> 3,4-dihydroxy-2-butanone 4-phosphate + Formate + proton | cytosol | 4.1.99.12 | 556259.3.peg.4128 | -
riboflavin synthase | 4-(1-D-Ribitylamino)-5-aminouracil + 3,4-dihydroxy-2-butanone 4-phosphate -> 6,7-Dimethyl-8-(1-D-ribityl)lumazine + 2 Water + hydrogenphosphate | cytosol | 2.5.1.78, 2.5.1.9 | 556259.3.peg.1255 | -
riboflavin synthase | 2 6,7-Dimethyl-8-(1-D-ribityl)lumazine -> 4-(1-D-Ribitylamino)-5-aminouracil + Riboflavin | cytosol | 2.5.1.9 | 556259.3.peg.3620 | -
Riboflavin Kinase | ATP + Riboflavin -> ADP + FMN + proton | cytosol | 2.7.1.26 | 556259.3.peg.4920 | -
FMN Adenylyltransferase | ATP + FMN + proton -> Flavin adenine dinucleotide oxidized + Diphosphate | cytosol | 2.7.7.2 | 556259.3.peg.4920 | -
FMN reductase | FMN + proton + Nicotinamide adenine dinucleotide phosphate - reduced -> Reduced FMN + Nicotinamide adenine dinucleotide phosphate | cytosol | 1.5.1.-, 1.5.1.38, 1.5.1.39 | 556259.3.peg.3900 | -
Ferroxidase | 4 Fe2+ + 4 proton + O2 -> 4 Fe3+ + 2 Water | cytosol | 1.16.3.1 | 556259.3.peg.822 | -
GTP cyclohydrolase II | GTP + 3 Water -> 2,5-Diamino-6-hydroxy-4-(5-phosphoribosylamino)-pyrimidine + Formate + 2 proton + Diphosphate | cytosol | - | 556259.3.peg.4128 | -
diaminohydroxyphosphoribosylaminopyrimidine deaminase | 2,5-Diamino-6-hydroxy-4-(5-phosphoribosylamino)-pyrimidine + Water + proton -> 5-Amino-6-(5-phosphoribosylamino)uracil + Ammonium | cytosol | - | 556259.3.peg.2551 | -
5-amino-6-(5-phosphoribosylamino)uracil reductase | 5-Amino-6-(5-phosphoribosylamino)uracil + proton + Nicotinamide adenine dinucleotide phosphate - reduced -> 5-Amino-6-(5-phosphoribitylamino)uracil + Nicotinamide adenine dinucleotide phosphate | cytosol | 1.1.1.193 | 556259.3.peg.2551 | -
pyrimidine phosphatase | 5-Amino-6-(5-phosphoribitylamino)uracil + Water -> 4-(1-D-Ribitylamino)-5-aminouracil + hydrogenphosphate | cytosol | 3.1.3.-, 3.1.3.104 | - | -
GTP diphosphokinase | ATP + GTP -> AMP + Guanosine 3-diphosphate 5-triphosphate + proton | cytosol | 2.7.6.5 | 556259.3.peg.1495 or 556259.3.peg.4516 | -
5-Nucleotidase (dTMP) | Water + NMN -> hydrogenphosphate + N-Ribosylnicotinamide | cytosol | 3.1.3.35, 3.1.3.5, 3.1.3.89 | 556259.3.peg.377 or (556259.3.peg.4855 and 556259.3.peg.4856) | -

Genes: 556259.3.peg.2551, 556259.3.peg.4128, 556259.3.peg.822, 556259.3.peg.4920, 556259.3.peg.3900, 556259.3.peg.1495, 556259.3.peg.4516, 556259.3.peg.377, 556259.3.peg.4855, 556259.3.peg.4856, 556259.3.peg.1255, 556259.3.peg.3620